Pentose and glucuronate interconversions in Campylobacter fetus subsp. testudinum
Subsystem of 1507806.50 (emmamglass/PATHGENN), a genome-scale metabolic model of Campylobacter fetus subsp. testudinum. It holds 3 reactions and 3 genes.
The model file names no subsystems; reactions are grouped by the subsystem or pathway that their identifiers have in BiGG, VMH, KEGG or MetaCyc, so a group may be only a fragment of its pathway.
Identifiers like camp:CFT03427_1043 are KEGG genes, often of other species, which seem to stand in for this genome's matching genes.

reaction | equation | compartment | EC | gene rule | PMID
2-Dehydro-3-Deoxy-D-Pentonate Glycolaldehyde-Lyase (Pyruvate-Forming) | 2-Dehydro-3-deoxy-D-xylonate <-> Pyruvate + Glycolaldehyde | cytosol | 4.1.2.28 | camp:CFT03427_1043 | -
GALU | UTP + Glucose-1-phosphate <-> PPi + UDP-glucose | cytosol | 2.7.7.9 | camp:CFT03427_0083 | -
D-Altronate Hydro-Lyase (2-Dehydro-3-Deoxy-D-Gluconate-Forming) | D-Altronate -> H2O + 2-keto-3-deoxygluconate | cytosol | 4.2.1.7 | camp:CFT03427_1044 | -